# Selenocompound metabolism - Psychrobacillus sp. INOP01
KEGG pathway psyb00450
Organism: Psychrobacillus sp. INOP01 (Prokaryotes > Bacteria > Bacilli > Psychrobacillus)
Projected from a reference pathway through KEGG orthologs, so not all of it need apply to this organism.
Class: Metabolism > Metabolism of other amino acids

Reactions
* L-Selenocysteine => L-Alanine + Hydrogen selenide. L-Selenocysteine + Reduced acceptor <=> Hydrogen selenide + L-Alanine + Acceptor (R03599, EC 4.4.1.16). Catalysed by cysteine desulfurase / selenocysteine lyase: KD050_04460.
* L-Selenocysteine => L-Selenocystathionine. O-Phosphorylhomoserine + L-Selenocysteine <=> L-Selenocystathionine + Orthophosphate (R04944, EC 2.5.1.48). Catalysed by cystathionine gamma-synthase: KD050_13720.
* L-Selenocystathionine => Selenohomocysteine. L-Selenocystathionine + H2O <=> Selenohomocysteine + Ammonia + Pyruvate (R04941, EC 4.4.1.13). Catalysed by cysteine-S-conjugate beta-lyase: metC (KD050_13715); cysteine-S-conjugate beta-lyase: KD050_04215.
* Selenohomocysteine => L-Selenomethionine. Selenohomocysteine + 5-Methyltetrahydropteroyltri-L-glutamate <=> L-Selenomethionine + Tetrahydropteroyltri-L-glutamate (R09365, EC 2.1.1.13). Catalysed by 5-methyltetrahydrofolate--homocysteine methyltransferase: metH (KD050_07070); methionine synthase / methylenetetrahydrofolate reductase (NADH): KD050_07075.
* L-Selenomethionine => Methaneselenol. L-Selenomethionine + H2O <=> Methaneselenol + Ammonia + 2-Oxobutanoate (R04770, EC 4.4.1.11). Catalysed by methionine-gamma-lyase: megL (KD050_03520).
* L-Selenomethionine => Selenomethionyl-tRNA(Met). ATP + L-Selenomethionine + tRNA(Met) <=> AMP + Diphosphate + Selenomethionyl-tRNA(Met) (R04773, EC 6.1.1.10). Catalysed by methionyl-tRNA synthetase: KD050_01710, metG (KD050_11090).
* L-Selenocysteine => L-Selenocystathionine. O-Succinyl-L-homoserine + L-Selenocysteine <=> L-Selenocystathionine + Succinate (R04946, EC 2.5.1.48). Catalysed by cystathionine gamma-synthase: KD050_13720.
* Selenite => Hydrogen selenide. Hydrogen selenide + 3 NADP+ + 3 H2O <=> Selenite + 3 NADPH + 5 H+ (R03596, EC 1.8.1.9). Catalysed by thioredoxin reductase (NADPH): trxB (KD050_05170).
* Methylselenic acid => Methaneselenol. 2 NADPH + 2 H+ + Methylselenic acid <=> 2 NADP+ + 2 H2O + Methaneselenol (R09372, EC 1.8.1.9). Catalysed by thioredoxin reductase (NADPH): trxB.
